One subsystem of 764299.3 (emmamglass/ProbioticsAndWomensHealth), a genome-scale metabolic model of Streptococcus ictaluri 707-05: 20 reactions and 5 genes.
The model file names no subsystems; reactions are grouped by the subsystem or pathway that their identifiers have in BiGG, VMH, KEGG or MetaCyc, so a group may be only a fragment of its pathway.
The model names genes by KEGG entries, such as abs:AZOBR_p1130155. These are probably homologs, not this organism's own genes.

- 2,3-Epoxyaflatoxin B1 + GSH <=> Aflatoxin B1exo-8,9-epoxide-GSH in the cytosol. glutathione-S-transferase (EC 2.5.1.18), encoded by abs:AZOBR_p1130155 or sjp:SJA_C1-19860 or sdg:SDE12394_06760 or sar:SAR0971.
- 2,2-Dichlorooxirane + GSH <=> 2-(S-Glutathionyl)acetyl chloride + Cl- + H+ in the cytosol. 1,1-Dichloroethylene-Epoxide:Glutathione S-(Chloroepoxyethyl)Transferase [2-(S-Glutathionyl)Acetyl-Chloride-Forming] (EC 2.5.1.18), encoded by abs:AZOBR_p1130155 or sjp:SJA_C1-19860 or sdg:SDE12394_06760 or sar:SAR0971.
- TCE + GSH <=> DCVG + H+ + Cl- in the cytosol. Trichloroethene:Glutathione S-(1,2-Dichlorovinyl)Transferase (EC 2.5.1.18), encoded by abs:AZOBR_p1130155 or sjp:SJA_C1-19860 or sdg:SDE12394_06760 or sar:SAR0971.
- GSH + 2-(S-Glutathionyl)acetyl chloride <=> 2-(S-Glutathionyl)acetyl glutathione + H+ + Cl- in the cytosol. 2-(S-Glutathionyl)Acetyl-Chloride:Glutathione 2-(S-Glutathionyl)Acetyltransferase (EC 2.5.1.18), encoded by abs:AZOBR_p1130155 or sjp:SJA_C1-19860 or sdg:SDE12394_06760 or sar:SAR0971.
- Chloroacetyl chloride + GSH <=> S-(2-Chloroacetyl)glutathione + H+ + Cl- in the cytosol. Chloroacetyl-Chloride:Glutathione S-Chloroacetyltransferase (EC 2.5.1.18), encoded by abs:AZOBR_p1130155 or sjp:SJA_C1-19860 or sdg:SDE12394_06760 or sar:SAR0971.
- 1-Nitronaphthalene-5,6-oxide + GSH <=> 1-Nitro-5-hydroxy-6-glutathionyl-5,6-dihydronaphthalene in the cytosol. 1-Nitro-5-Hydroxy-6-Glutathionyl-5,6-Dihydronaphthalene Glutathione-Lyase (Epoxide-Forming) (EC 2.5.1.18), encoded by abs:AZOBR_p1130155 or sjp:SJA_C1-19860 or sdg:SDE12394_06760 or sar:SAR0971.
- 1-Nitronaphthalene-7,8-oxide + GSH <=> 1-Nitro-7-hydroxy-8-glutathionyl-7,8-dihydronaphthalene in the cytosol. 1-Nitro-7-Hydroxy-8-Glutathionyl-7,8-Dihydronaphthalene Glutathione-Lyase (Epoxide-Forming) (EC 2.5.1.18), encoded by abs:AZOBR_p1130155 or sjp:SJA_C1-19860 or sdg:SDE12394_06760 or sar:SAR0971.
- Bromobenzene-2,3-oxide + GSH <=> 2,3-Dihydro-2-S-glutathionyl-3-hydroxy bromobenzene in the cytosol. 2,3-Dihydro-2-S-Glutathionyl-3-Hydroxy Bromobenzene Glutathione-Lyase (Epoxide-Forming) (EC 2.5.1.18), encoded by abs:AZOBR_p1130155 or sjp:SJA_C1-19860 or sdg:SDE12394_06760 or sar:SAR0971.
- Benzo[a]pyrene-cis-7,8-dihydrodiol + GSH <=> 7,8-Dihydro-7-hydroxy-8-S-glutathionyl-benzo[a]pyrene + H2O in the cytosol. 7,8-dihydro-7-hydroxy-8-S-glutathionyl-benzo[a]pyrene hydrolase (EC 2.5.1.18), encoded by abs:AZOBR_p1130155 or sjp:SJA_C1-19860 or sdg:SDE12394_06760 or sar:SAR0971.
- (1S,2R)-Naphthalene epoxide + GSH <=> (1S)-Hydroxy-(2S)-glutathionyl-1,2-dihydronaphthalene in the cytosol. (1S)-Hydroxy-(2S)-Glutathionyl-1,2-Dihydronaphthalene Glutathione-Lyase (Epoxide-Forming) (EC 2.5.1.18), encoded by abs:AZOBR_p1130155 or sjp:SJA_C1-19860 or sdg:SDE12394_06760 or sar:SAR0971.
- 2,2-Dichloroacetaldehyde + GSH <=> S-(2,2-Dichloro-1-hydroxy)ethyl glutathione in the cytosol. S-(2,2-Dichloro-1-Hydroxy)Ethyl-Glutathione 2,2-Dichloroacetaldehyde-Lyase (Glutathione-Forming) (EC 2.5.1.18), encoded by abs:AZOBR_p1130155 or sjp:SJA_C1-19860 or sdg:SDE12394_06760 or sar:SAR0971.
- Benzo[a]pyrene-4,5-oxide + GSH <=> 4,5-Dihydro-4-hydroxy-5-S-glutathionyl-benzo[a]pyrene in the cytosol. 4,5-Dihydro-4-Hydroxy-5-S-Glutathionyl-Benzo[A]Pyrene Glutathione-Lyase (Epoxide-Forming) (EC 2.5.1.18), encoded by abs:AZOBR_p1130155 or sjp:SJA_C1-19860 or sdg:SDE12394_06760 or sar:SAR0971.
- 2-Bromoacetaldehyde + GSH <=> HBr + S-(Formylmethyl)glutathione + H+ in the cytosol. 2-Bromoacetaldehyde:Glutathione S-(Formylmethyl)Transferase (EC 2.5.1.18), encoded by abs:AZOBR_p1130155 or sjp:SJA_C1-19860 or sdg:SDE12394_06760 or sar:SAR0971.
- 1,2-Dibromoethane + GSH <=> Glutathione episulfonium ion + H+ + 2 HBr in the cytosol. 1,2-Dibromoethane:Glutathione Ethylenetransferase (EC 2.5.1.18), encoded by abs:AZOBR_p1130155 or sjp:SJA_C1-19860 or sdg:SDE12394_06760 or sar:SAR0971.
- GSH + (1S,2R)-Naphthalene epoxide <=> (1R)-Glutathionyl-(2R)-hydroxy-1,2-dihydronaphthalene in the cytosol. (1R)-Glutathionyl-(2R)-Hydroxy-1,2-Dihydronaphthalene Glutathione-Lyase (Epoxide-Forming) (EC 2.5.1.18), encoded by abs:AZOBR_p1130155 or sjp:SJA_C1-19860 or sdg:SDE12394_06760 or sar:SAR0971.
- Bromobenzene-3,4-oxide + GSH <=> 3,4-Dihydro-3-hydroxy-4-S-glutathionyl bromobenzene in the cytosol. 3,4-Dihydro-3-Hydroxy-4-S-Glutathionyl Bromobenzene Glutathione-Lyase (Epoxide-Forming) (EC 2.5.1.18), encoded by abs:AZOBR_p1130155 or sjp:SJA_C1-19860 or sdg:SDE12394_06760 or sar:SAR0971.
- GSH + 1-Nitronaphthalene-5,6-oxide <=> 1-Nitro-5-glutathionyl-6-hydroxy-5,6-dihydronaphthalene in the cytosol. 1-Nitro-5-Glutathionyl-6-Hydroxy-5,6-Dihydronaphthalene Glutathione-Lyase (Epoxide-Forming) (EC 2.5.1.18), encoded by abs:AZOBR_p1130155 or sjp:SJA_C1-19860 or sdg:SDE12394_06760 or sar:SAR0971.
- (1R,2S)-Naphthalene epoxide + GSH <=> (1R)-Hydroxy-(2R)-glutathionyl-1,2-dihydronaphthalene in the cytosol. (1R)-Hydroxy-(2R)-Glutathionyl-1,2-Dihydronaphthalene Glutathione-Lyase (Epoxide-Forming) (EC 2.5.1.18), encoded by abs:AZOBR_p1130155 or sjp:SJA_C1-19860 or sdg:SDE12394_06760 or sar:SAR0971.
- GSH + 1-Nitronaphthalene-7,8-oxide <=> 1-Nitro-7-glutathionyl-8-hydroxy-7,8-dihydronaphthalene in the cytosol. 1-Nitro-7-Glutathionyl-8-Hydroxy-7,8-Dihydronaphthalene Glutathione-Lyase (Epoxide-Forming) (EC 2.5.1.18), encoded by abs:AZOBR_p1130155 or sjp:SJA_C1-19860 or sdg:SDE12394_06760 or sar:SAR0971.
- Chloral hydrate + NADH + H+ <=> Trichloroethanol + H2O + NAD in the cytosol. Trichloroethanol:NAD+ oxidoreductase (EC 1.1.1.1), encoded by sezo:SeseC_00054.

Subsystem: Metabolism of xenobiotics by cytochrome P450